Fatty acid synthesis in Staphylococcus aureus M0531
Subsystem of AGORA2 Staphylococcus aureus M0531, a genome-scale metabolic model of Staphylococcus aureus M0531, version 2.01. It holds 124 reactions and 11 genes.

1. 2-methylpropionyl-ACPmalonyl-[acyl-carrier-protein] C-acyltransferase (decarboxylating) (3OAS2M3), EC 2.3.1.41
   2-methylpropionyl-ACP,isobutyryl-ACP + H+ + Malonyl-[acyl-carrier protein] => 4-methyl-3-oxo-pentanoyl-ACP + acyl carrier protein + CO2  (cytosol)
   Genes: U1O_RS06065 and U1O_RS06070
   MetaNetX MNXR47568

2. 4-methyl-3-oxo-pentanoyl-ACPNADP+ oxidoreductase (3OAR4M5), EC 1.1.1.100
   4-methyl-3-oxo-pentanoyl-ACP + H+ + NADPH <=> 4-methyl-3-hydroxy-pentanoyl-ACP + NADP+  (cytosol)
   Genes: U1O_RS07285
   MetaNetX MNXR27684

3. 3-methylbutanoyl-ACPmalonyl-[acyl-carrier-protein] C-acyltransferase (decarboxylating) (3OAS3M4), EC 2.3.1.41
   3-methylbutanoyl-ACP,isovaleryl-ACP + H+ + Malonyl-[acyl-carrier protein] => 5-methyl-3-oxo-hexanoyl-ACP + acyl carrier protein + CO2  (cytosol)
   Genes: U1O_RS06070 and U1O_RS06065
   MetaNetX MNXR47561

4. 5-methyl-3-oxo-hexanoyl-ACPNADP+ oxidoreductase (3OAR5M6), EC 1.1.1.100
   5-methyl-3-oxo-hexanoyl-ACP + H+ + NADPH <=> 5-methyl-3-hydroxy-hexanoyl-ACP + NADP+  (cytosol)
   Genes: U1O_RS07285
   MetaNetX MNXR27659

5. 5-methyl-3-hydroxy-hexanoyl-ACP hydro-lyase (3HAD5M6), EC 4.2.1.59
   5-methyl-3-hydroxy-hexanoyl-ACP => 5-methyl-trans-hex-2-enoyl-ACP + H2O  (cytosol)
   MetaNetX MNXR27660

6. 5-methyl-trans-hex-2-enoyl-ACPNAD+ oxidoreductase (A-specific) (EAR5M6x), EC 1.3.1.9
   5-methyl-trans-hex-2-enoyl-ACP + H+ + NADH => 5-methyl-hexanoyl-ACP + NAD+  (cytosol)
   Genes: U1O_RS06195
   MetaNetX MNXR27713

7. 5-methyl-hexanoyl-ACPmalonyl-[acyl-carrier-protein] C-acyltransferase (decarboxylating) (3OAS5M6), EC 2.3.1.41
   5-methyl-hexanoyl-ACP + H+ + Malonyl-[acyl-carrier protein] => 7-methyl-3-oxo-octanoyl-ACP + acyl carrier protein + CO2  (cytosol)
   Genes: U1O_RS06070 and U1O_RS06065
   MetaNetX MNXR47562

8. 7-methyl-3-oxo-octanoyl-ACPNADP+ oxidoreductase (3OAR7M8), EC 1.1.1.100
   7-methyl-3-oxo-octanoyl-ACP + H+ + NADPH <=> 7-methyl-3-hydroxy-octanoyl-ACP + NADP+  (cytosol)
   Genes: U1O_RS07285
   MetaNetX MNXR27663

9. 7-methyl-3-hydroxy-octanoyl-ACP hydro-lyase (3HAD7M8), EC 4.2.1.59
   7-methyl-3-hydroxy-octanoyl-ACP => 7-methyl-trans-oct-2-enoyl-ACP + H2O  (cytosol)
   MetaNetX MNXR27664

10. 7-methyl-trans-oct-2-enoyl-ACPNAD+ oxidoreductase (A-specific) (EAR7M8x), EC 1.3.1.9
   7-methyl-trans-oct-2-enoyl-ACP + H+ + NADH => 7-methyl-octanoyl-ACP + NAD+  (cytosol)
   Genes: U1O_RS06195
   MetaNetX MNXR27714

11. 7-methyl-octanoyl-ACPmalonyl-[acyl-carrier-protein] C-acyltransferase (decarboxylating) (3OAS7M8), EC 2.3.1.41
   7-methyl-octanoyl-ACP + H+ + Malonyl-[acyl-carrier protein] => 9-methyl-3-oxo-decanoyl-ACP + acyl carrier protein + CO2  (cytosol)
   Genes: U1O_RS06070 and U1O_RS06065
   MetaNetX MNXR47563

12. 9-methyl-3-oxo-decanoyl-ACPNADP+ oxidoreductase (3OAR9M10), EC 1.1.1.100
   9-methyl-3-oxo-decanoyl-ACP + H+ + NADPH <=> 9-methyl-3-hydroxy-decanoyl-ACP + NADP+  (cytosol)
   Genes: U1O_RS07285
   MetaNetX MNXR27667

13. 9-methyl-3-hydroxy-decanoyl-ACP hydro-lyase (3HAD9M10), EC 4.2.1.59
   9-methyl-3-hydroxy-decanoyl-ACP => 9-methyl-trans-dec-2-enoyl-ACP + H2O  (cytosol)
   MetaNetX MNXR27668

14. 9-methyl-trans-dec-2-enoyl-ACPNAD+ oxidoreductase (A-specific) (EAR9M10x), EC 1.3.1.9
   9-methyl-trans-dec-2-enoyl-ACP + H+ + NADH => 9-methyl-decanoyl-ACP + NAD+  (cytosol)
   Genes: U1O_RS06195
   MetaNetX MNXR27715

15. 9-methyl-decanoyl-ACPmalonyl-[acyl-carrier-protein] C-acyltransferase (decarboxylating) (3OAS9M10), EC 2.3.1.41
   9-methyl-decanoyl-ACP + H+ + Malonyl-[acyl-carrier protein] => 11-methyl-3-oxo-dodecanoyl-ACP + acyl carrier protein + CO2  (cytosol)
   Genes: U1O_RS06065 and U1O_RS06070
   MetaNetX MNXR47564

16. 11-methyl-3-oxo-dodecanoyl-ACPNADP+ oxidoreductase (3OAR11M12), EC 1.1.1.100
   11-methyl-3-oxo-dodecanoyl-ACP + H+ + NADPH <=> 11-methyl-3-hydroxy-dodecanoyl-ACP + NADP+  (cytosol)
   Genes: U1O_RS07285
   MetaNetX MNXR27671

17. 11-methyl-3-hydroxy-dodecanoyl-ACP hydro-lyase (3HAD11M12), EC 4.2.1.59
   11-methyl-3-hydroxy-dodecanoyl-ACP => 11-methyl-trans-dodec-2-enoyl-ACP + H2O  (cytosol)
   MetaNetX MNXR27672

18. 11-methyl-trans-dodec-2-enoyl-ACPNAD+ oxidoreductase (A-specific) (EAR11M12x), EC 1.3.1.9
   11-methyl-trans-dodec-2-enoyl-ACP + H+ + NADH => 11-methyl-dodecanoyl-ACP + NAD+  (cytosol)
   Genes: U1O_RS06195
   MetaNetX MNXR27716

19. 11-methyl-dodecanoyl-ACPmalonyl-[acyl-carrier-protein] C-acyltransferase (decarboxylating) (3OAS11M12), EC 2.3.1.41
   11-methyl-dodecanoyl-ACP + H+ + Malonyl-[acyl-carrier protein] => 13-methyl-3-oxo-tetra-decanoyl-ACP + acyl carrier protein + CO2  (cytosol)
   Genes: U1O_RS06065 and U1O_RS06070
   MetaNetX MNXR47565

20. 13-methyl-3-oxo-tetra-decanoyl-ACPNADP+ oxidoreductase (3OAR13M14), EC 1.1.1.100
   13-methyl-3-oxo-tetra-decanoyl-ACP + H+ + NADPH <=> 13-methyl-3-hydroxy-tetra-decanoyl-ACP + NADP+  (cytosol)
   Genes: U1O_RS07285
   MetaNetX MNXR27675

21. 13-methyl-3-hydroxy-tetra-decanoyl-ACP hydro-lyase (3HAD13M14), EC 4.2.1.59
   13-methyl-3-hydroxy-tetra-decanoyl-ACP => 13-methyl-trans-tetra-dec-2-enoyl-ACP + H2O  (cytosol)
   MetaNetX MNXR27676

22. 13-methyl-trans-tetra-dec-2-enoyl-ACPNAD+ oxidoreductase (A-specific) (EAR13M14x), EC 1.3.1.9
   13-methyl-trans-tetra-dec-2-enoyl-ACP + H+ + NADH => 13-methyl-tetra-decanoyl-ACP + NAD+  (cytosol)
   Genes: U1O_RS06195
   MetaNetX MNXR27717

23. 13-methyl-tetra-decanoyl-ACPmalonyl-[acyl-carrier-protein] C-acyltransferase (decarboxylating) (3OAS13M14), EC 2.3.1.41
   13-methyl-tetra-decanoyl-ACP + H+ + Malonyl-[acyl-carrier protein] => 15-methyl-3-oxo-hexa-decanoyl-ACP + acyl carrier protein + CO2  (cytosol)
   Genes: U1O_RS06070 and U1O_RS06065
   MetaNetX MNXR47566

24. 15-methyl-3-oxo-hexa-decanoyl-ACPNADP+ oxidoreductase (3OAR15M16), EC 1.1.1.100
   15-methyl-3-oxo-hexa-decanoyl-ACP + H+ + NADPH <=> 15-methyl-3-hydroxy-hexa-decanoyl-ACP + NADP+  (cytosol)
   Genes: U1O_RS07285
   MetaNetX MNXR27679

25. 15-methyl-3-hydroxy-hexa-decanoyl-ACP hydro-lyase (3HAD15M16), EC 4.2.1.59
   15-methyl-3-hydroxy-hexa-decanoyl-ACP => 15-methyl-trans-hexa-dec-2-enoyl-ACP + H2O  (cytosol)
   MetaNetX MNXR27680

26. 15-methyl-trans-hexa-dec-2-enoyl-ACPNAD+ oxidoreductase (A-specific) (EAR15M16x), EC 1.3.1.9
   15-methyl-trans-hexa-dec-2-enoyl-ACP + H+ + NADH => 15-methyl-hexa-decanoyl-ACP + NAD+  (cytosol)
   Genes: U1O_RS06195
   MetaNetX MNXR27718

27. 4-methyl-3-oxo-hexanoyl-ACPmalonyl-[acyl-carrier-protein] C-acyltransferase (decarboxylating) (3OAS4M3O6), EC 2.3.1.41
   2-methylbutanoyl-ACP,2-methylbutyryl-ACP + H+ + Malonyl-[acyl-carrier protein] => 4-methyl-3-oxo-hexanoyl-ACP + acyl carrier protein + CO2  (cytosol)
   Genes: U1O_RS06065 and U1O_RS06070
   MetaNetX MNXR47554

28. 4-methyl-3-oxo-hexanoyl-ACPNADP+ oxidoreductase (3OAR4M6), EC 1.1.1.100
   4-methyl-3-oxo-hexanoyl-ACP + H+ + NADPH <=> 4-methyl-3-hydroxy-hexanoyl-ACP + NADP+  (cytosol)
   Genes: U1O_RS07285
   MetaNetX MNXR27634

29. 4-methyl-3-hydroxy-hexanoyl-ACP hydro-lyase (3HAD4M6), EC 4.2.1.59
   4-methyl-3-hydroxy-hexanoyl-ACP => 4-methyl-trans-hex-2-enoyl-ACP + H2O  (cytosol)
   MetaNetX MNXR27635

30. 4-methyl-trans-hex-2-enoyl-ACPNAD+ oxidoreductase (A-specific) (EAR4M6x), EC 1.3.1.9
   4-methyl-trans-hex-2-enoyl-ACP + H+ + NADH => 4-methyl-hexanoyl-ACP + NAD+  (cytosol)
   Genes: U1O_RS06195
   MetaNetX MNXR27707

31. 4-methyl-hexanoyl-ACPmalonyl-[acyl-carrier-protein] C-acyltransferase (decarboxylating) (3OAS4M6), EC 2.3.1.41
   4-methyl-hexanoyl-ACP + H+ + Malonyl-[acyl-carrier protein] => 6-methyl-3-oxo-octanoyl-ACP + acyl carrier protein + CO2  (cytosol)
   Genes: U1O_RS06070 and U1O_RS06065
   MetaNetX MNXR47555

32. 6-methyl-3-oxo-octanoyl-ACPNADP+ oxidoreductase (3OAR6M8), EC 1.1.1.100
   6-methyl-3-oxo-octanoyl-ACP + H+ + NADPH <=> 6-methyl-3-hydroxy-octanoyl-ACP + NADP+  (cytosol)
   Genes: U1O_RS07285
   MetaNetX MNXR27638

33. 6-methyl-3-hydroxy-octanoyl-ACP hydro-lyase (3HAD6M8), EC 4.2.1.59
   6-methyl-3-hydroxy-octanoyl-ACP => 6-methyl-trans-oct-2-enoyl-ACP + H2O  (cytosol)
   MetaNetX MNXR27639

34. 6-methyl-trans-oct-2-enoyl-ACPNAD+ oxidoreductase (A-specific) (EAR6M8x), EC 1.3.1.9
   6-methyl-trans-oct-2-enoyl-ACP + H+ + NADH => 6-methyl-octanoyl-ACP + NAD+  (cytosol)
   Genes: U1O_RS06195
   MetaNetX MNXR27708

35. 6-methyl-octanoyl-ACPmalonyl-[acyl-carrier-protein] C-acyltransferase (decarboxylating) (3OAS6M8), EC 2.3.1.41
   6-methyl-octanoyl-ACP + H+ + Malonyl-[acyl-carrier protein] => 8-methyl-3-oxo-decanoyl-ACP + acyl carrier protein + CO2  (cytosol)
   Genes: U1O_RS06070 and U1O_RS06065
   MetaNetX MNXR47556

36. 8-methyl-3-oxo-decanoyl-ACPNADP+ oxidoreductase (3OAR8M10), EC 1.1.1.100
   8-methyl-3-oxo-decanoyl-ACP + H+ + NADPH <=> 8-methyl-3-hydroxy-decanoyl-ACP + NADP+  (cytosol)
   Genes: U1O_RS07285
   MetaNetX MNXR27642

37. 8-methyl-3-hydroxy-decanoyl-ACP hydro-lyase (3HAD8M10), EC 4.2.1.59
   8-methyl-3-hydroxy-decanoyl-ACP => 8-methyl-trans-dec-2-enoyl-ACP + H2O  (cytosol)
   MetaNetX MNXR27643

38. 8-methyl-trans-dec-2-enoyl-ACPNAD+ oxidoreductase (A-specific) (EAR8M10x), EC 1.3.1.9
   8-methyl-trans-dec-2-enoyl-ACP + H+ + NADH => 8-methyl-decanoyl-ACP + NAD+  (cytosol)
   Genes: U1O_RS06195
   MetaNetX MNXR27709

39. 8-methyl-decanoyl-ACPmalonyl-[acyl-carrier-protein] C-acyltransferase (decarboxylating) (3OAS8M10), EC 2.3.1.41
   8-methyl-decanoyl-ACP + H+ + Malonyl-[acyl-carrier protein] => 10-methyl-3-oxo-dodecanoyl-ACP + acyl carrier protein + CO2  (cytosol)
   Genes: U1O_RS06065 and U1O_RS06070
   MetaNetX MNXR47557

40. 10-methyl-3-oxo-dodecanoyl-ACPNADP+ oxidoreductase (3OAR10M12), EC 1.1.1.100
   10-methyl-3-oxo-dodecanoyl-ACP + H+ + NADPH <=> 10-methyl-3-hydroxy-dodecanoyl-ACP + NADP+  (cytosol)
   Genes: U1O_RS07285
   MetaNetX MNXR27646

41. 10-methyl-3-hydroxy-dodecanoyl-ACP hydro-lyase (3HAD10M12), EC 4.2.1.59
   10-methyl-3-hydroxy-dodecanoyl-ACP => 10-methyl-trans-dodec-2-enoyl-ACP + H2O  (cytosol)
   MetaNetX MNXR27647

42. 10-methyl-trans-dodec-2-enoyl-ACPNAD+ oxidoreductase (A-specific) (EAR10M12x), EC 1.3.1.9
   10-methyl-trans-dodec-2-enoyl-ACP + H+ + NADH => 10-methyl-dodecanoyl-ACP + NAD+  (cytosol)
   Genes: U1O_RS06195
   MetaNetX MNXR27710

43. 10-methyl-dodecanoyl-ACPmalonyl-[acyl-carrier-protein] C-acyltransferase (decarboxylating) (3OAS10M12), EC 2.3.1.41
   10-methyl-dodecanoyl-ACP + H+ + Malonyl-[acyl-carrier protein] => 12-methyl-3-oxo-tetra-decanoyl-ACP + acyl carrier protein + CO2  (cytosol)
   Genes: U1O_RS06070 and U1O_RS06065
   MetaNetX MNXR47558

44. 12-methyl-3-oxo-tetra-decanoyl-ACPNADP+ oxidoreductase (3OAR12M14), EC 1.1.1.100
   12-methyl-3-oxo-tetra-decanoyl-ACP + H+ + NADPH <=> 12-methyl-3-hydroxy-tetra-decanoyl-ACP + NADP+  (cytosol)
   Genes: U1O_RS07285
   MetaNetX MNXR27650

45. 12-methyl-3-hydroxy-tetra-decanoyl-ACP hydro-lyase (3HAD12M14), EC 4.2.1.59
   12-methyl-3-hydroxy-tetra-decanoyl-ACP => 12-methyl-trans-tetra-dec-2-enoyl-ACP + H2O  (cytosol)
   MetaNetX MNXR27651

46. 12-methyl-trans-tetra-dec-2-enoyl-ACPNAD+ oxidoreductase (A-specific) (EAR12M14x), EC 1.3.1.9
   12-methyl-trans-tetra-dec-2-enoyl-ACP + H+ + NADH => 12-methyl-tetra-decanoyl-ACP + NAD+  (cytosol)
   Genes: U1O_RS06195
   MetaNetX MNXR27711

47. 12-methyl-tetra-decanoyl-ACPmalonyl-[acyl-carrier-protein] C-acyltransferase (decarboxylating) (3OAS12M14), EC 2.3.1.41
   12-methyl-tetra-decanoyl-ACP + H+ + Malonyl-[acyl-carrier protein] => 14-methyl-3-oxo-hexa-decanoyl-ACP + acyl carrier protein + CO2  (cytosol)
   Genes: U1O_RS06065 and U1O_RS06070
   MetaNetX MNXR47559

48. 14-methyl-3-oxo-hexa-decanoyl-ACPNADP+ oxidoreductase (3OAR14M16), EC 1.1.1.100
   14-methyl-3-oxo-hexa-decanoyl-ACP + H+ + NADPH <=> 14-methyl-3-hydroxy-hexa-decanoyl-ACP + NADP+  (cytosol)
   Genes: U1O_RS07285
   MetaNetX MNXR27654

49. 14-methyl-3-hydroxy-hexa-decanoyl-ACP hydro-lyase (3HAD14M16), EC 4.2.1.59
   14-methyl-3-hydroxy-hexa-decanoyl-ACP => 14-methyl-trans-hexa-dec-2-enoyl-ACP + H2O  (cytosol)
   MetaNetX MNXR27655

50. 14-methyl-trans-hexa-dec-2-enoyl-ACPNAD+ oxidoreductase (A-specific) (EAR14M16x), EC 1.3.1.9
   14-methyl-trans-hexa-dec-2-enoyl-ACP + H+ + NADH => 14-methyl-hexa-decanoyl-ACP + NAD+  (cytosol)
   Genes: U1O_RS06195
   MetaNetX MNXR27712

51. acyl-CoA dehydrogenase (octanoyl-CoA), reversed (ACOAD3rev), EC 1.3.8.7, 1.3.8.8
   H+ + NADH + trans-Oct-2-enoyl-CoA => NAD+ + Octanoyl-CoA (n-C8:0CoA)  (cytosol)
   Genes: U1O_RS15715 or U1O_RS12870
   MetaNetX MNXR415

52. acyl-CoA dehydrogenase (decanoyl-CoA), reversed (ACOAD4rev), EC 1.3.8.7, 1.3.8.8
   trans-Dec-2-enoyl-CoA + H+ + NADH => Decanoyl-CoA (n-C10:0CoA) + NAD+  (cytosol)
   Genes: U1O_RS15715 or U1O_RS12870
   MetaNetX MNXR417

53. acyl-CoA dehydrogenase (dodecanoyl-CoA), reversed (ACOAD5rev), EC 1.3.8.7, 1.3.8.8
   trans-Dodec-2-enoyl-CoA + H+ + NADH => Dodecanoyl-CoA (n-C12:0CoA) + NAD+  (cytosol)
   Genes: U1O_RS15715 or U1O_RS12870
   MetaNetX MNXR419

54. acyl-CoA dehydrogenase (tetradecanoyl-CoA), reversed (ACOAD6rev), EC 1.3.8.7, 1.3.8.8
   H+ + NADH + trans-Tetradec-2-enoyl-CoA => NAD+ + Tetradecanoyl-CoA (n-C14:0CoA)  (cytosol)
   Genes: U1O_RS12870 or U1O_RS15715
   MetaNetX MNXR421

55. acyl-CoA dehydrogenase (hexadecanoyl-CoA), irreversible (ACOAD7i), EC 1.3.8.7, 1.3.8.8
   H+ + trans-Hexadec-2-enoyl-CoA + NADH => NAD+ + Palmitoyl-CoA (n-C16:0CoA)  (cytosol)
   Genes: U1O_RS12870 or U1O_RS15715
   MetaNetX MNXR423

56. 10-methyl-trans-undec-2-enoyl-ACPNAD+ oxidoreductase (A-specific) (EAR10M11x), EC 1.3.1.9
   10-methyl-trans-undec-2-enoyl-ACP + H+ + NADH => 10-methyl-undecanoyl-ACP + NAD+  (cytosol)
   Genes: U1O_RS06195
   MetaNetX MNXR27722

57. 10-methyl-undecanoyl-ACPmalonyl-[acyl-carrier-protein] C-acyltransferase (decarboxylating) (3OAS10M11), EC 2.3.1.41
   10-methyl-undecanoyl-ACP + H+ + Malonyl-[acyl-carrier protein] => 12-methyl-3-oxo-tridecanoyl-ACP + acyl carrier protein + CO2  (cytosol)
   Genes: U1O_RS06065 and U1O_RS06070
   MetaNetX MNXR47572

58. 12-methyl-3-oxo-tridecanoyl-ACPNADP+ oxidoreductase (3OAR12M13), EC 1.1.1.100
   12-methyl-3-oxo-tridecanoyl-ACP + H+ + NADPH <=> 12-methyl-3-hydroxy-tridecanoyl-ACP + NADP+  (cytosol)
   Genes: U1O_RS07285
   MetaNetX MNXR27700

59. 12-methyl-trans-tridec-2-enoyl-ACPNAD+ oxidoreductase (A-specific) (EAR12M13x), EC 1.3.1.9
   12-methyl-trans-tridec-2-enoyl-ACP + H+ + NADH => 12-methyl-tridecanoyl-ACP + NAD+  (cytosol)
   Genes: U1O_RS06195
   MetaNetX MNXR27723

60. 12-methyl-tridecanoyl-ACPmalonyl-[acyl-carrier-protein] C-acyltransferase (decarboxylating) (3OAS12M13), EC 2.3.1.41
   12-methyl-tridecanoyl-ACP + H+ + Malonyl-[acyl-carrier protein] => 14-methyl-3-oxo-pentadecanoyl-ACP + acyl carrier protein + CO2  (cytosol)
   Genes: U1O_RS06070 and U1O_RS06065
   MetaNetX MNXR47573

61. 14-methyl-3-oxo-pentadecanoyl-ACPNADP+ oxidoreductase (3OAR14M15), EC 1.1.1.100
   14-methyl-3-oxo-pentadecanoyl-ACP + H+ + NADPH <=> 14-methyl-3-hydroxy-pentadecanoyl-ACP + NADP+  (cytosol)
   Genes: U1O_RS07285
   MetaNetX MNXR27704

62. 14-methyl-trans-pentadec-2-enoyl-ACPNAD+ oxidoreductase (A-specific) (EAR14M15x), EC 1.3.1.9
   14-methyl-trans-pentadec-2-enoyl-ACP + H+ + NADH => 14-methyl-pentadecanoyl-ACP + NAD+  (cytosol)
   Genes: U1O_RS06195
   MetaNetX MNXR27724

63. 4-methyl-trans-pent-2-enoyl-ACPNAD+ oxidoreductase (A-specific) (EAR4M5x), EC 1.3.1.9
   4-methyl-trans-pent-2-enoyl-ACP + H+ + NADH => 4-methyl-pentanoyl-ACP + NAD+  (cytosol)
   Genes: U1O_RS06195
   MetaNetX MNXR27719

64. 4-methyl-pentanoyl-ACPmalonyl-[acyl-carrier-protein] C-acyltransferase (decarboxylating) (3OAS4M5), EC 2.3.1.41
   4-methyl-pentanoyl-ACP + H+ + Malonyl-[acyl-carrier protein] => 6-methyl-3-oxo-heptanoyl-ACP + acyl carrier protein + CO2  (cytosol)
   Genes: U1O_RS06070 and U1O_RS06065
   MetaNetX MNXR47569

65. 6-methyl-3-oxo-heptanoyl-ACPNADP+ oxidoreductase (3OAR6M7), EC 1.1.1.100
   6-methyl-3-oxo-heptanoyl-ACP + H+ + NADPH <=> 6-methyl-3-hydroxy-heptanoyl-ACP + NADP+  (cytosol)
   Genes: U1O_RS07285
   MetaNetX MNXR27688

66. 6-methyl-trans-hept-2-enoyl-ACPNAD+ oxidoreductase (A-specific) (EAR6M7x), EC 1.3.1.9
   6-methyl-trans-hept-2-enoyl-ACP + H+ + NADH => 6-methyl-heptanoyl-ACP + NAD+  (cytosol)
   Genes: U1O_RS06195
   MetaNetX MNXR27720

67. 6-methyl-heptanoyl-ACPmalonyl-[acyl-carrier-protein] C-acyltransferase (decarboxylating) (3OAS6M7), EC 2.3.1.41
   6-methyl-heptanoyl-ACP + H+ + Malonyl-[acyl-carrier protein] => 8-methyl-3-oxo-nonanoyl-ACP + acyl carrier protein + CO2  (cytosol)
   Genes: U1O_RS06065 and U1O_RS06070
   MetaNetX MNXR47570

68. 8-methyl-3-oxo-nonanoyl-ACPNADP+ oxidoreductase (3OAR8M9), EC 1.1.1.100
   8-methyl-3-oxo-nonanoyl-ACP + H+ + NADPH <=> 8-methyl-3-hydroxy-nonanoyl-ACP + NADP+  (cytosol)
   Genes: U1O_RS07285
   MetaNetX MNXR27692

69. 8-methyl-trans-non-2-enoyl-ACPNAD+ oxidoreductase (A-specific) (EAR8M9x), EC 1.3.1.9
   8-methyl-trans-non-2-enoyl-ACP + H+ + NADH => 8-methyl-nonanoyl-ACP + NAD+  (cytosol)
   Genes: U1O_RS06195
   MetaNetX MNXR27721

70. 8-methyl-nonanoyl-ACPmalonyl-[acyl-carrier-protein] C-acyltransferase (decarboxylating) (3OAS8M9), EC 2.3.1.41
   8-methyl-nonanoyl-ACP + H+ + Malonyl-[acyl-carrier protein] => 10-methyl-3-oxo-undecanoyl-ACP + acyl carrier protein + CO2  (cytosol)
   Genes: U1O_RS06070 and U1O_RS06065
   MetaNetX MNXR47571

71. 10-methyl-3-oxo-undecanoyl-ACPNADP+ oxidoreductase (3OAR10M11), EC 1.1.1.100
   10-methyl-3-oxo-undecanoyl-ACP + H+ + NADPH <=> 10-methyl-3-hydroxy-undecanoyl-ACP + NADP+  (cytosol)
   Genes: U1O_RS07285
   MetaNetX MNXR27696

72. 2-Methylprop-2-enoyl-CoA (2-Methylbut-2-enoyl-CoA) (ECOAH9), EC 4.2.1.17
   2-methylcrotonoyl-CoA(4-) + H2O <=> (2S,3S)-3-hydroxy-2-methylbutanoyl-CoA(4-)  (cytosol)
   Genes: U1O_RS15965
   MetaNetX MNXR1873

73. 3-hydroxyacyl-CoA dehydrogenase (2-Methylacetoacetyl-CoA) (HACD9), EC 1.1.1.35
   (2S,3S)-3-hydroxy-2-methylbutanoyl-CoA(4-) + NAD+ <=> 2-methylacetoacetyl-CoA(4-) + H+ + NADH  (cytosol)
   Genes: (U1O_RS15965 or U1O_RS13175) and U1O_RS15965
   MetaNetX MNXR2909

74. Fatty-Acid- Coenzyme A Ligase (Tetradecanoate) (FACOAL140i), EC 6.2.1.3
   ATP + CoA + tetradecanoate (n-C14:0) => AMP + Diphosphate + Tetradecanoyl-CoA (n-C14:0CoA)  (cytosol)
   Genes: U1O_RS15735 or U1O_RS15975 or U1O_RS04400

75. C160 Fatty Acid Activation (FACOAL160i), EC 6.2.1.3
   ATP + CoA + Hexadecanoate (n-C16:0) => AMP + Palmitoyl-CoA (n-C16:0CoA) + Diphosphate  (cytosol)
   Genes: U1O_RS04400 or U1O_RS15975 or U1O_RS15735

76. Fatty-Acid- Coenzyme A Ligase (Hexadecenoate) (FACOAL161)
   ATP + CoA + Hexadecenoate (n-C16:1) <=> AMP + Hexadecenoyl-CoA (n-C16:1CoA) + Diphosphate  (cytosol)
   Genes: U1O_RS04400 or U1O_RS15975 or U1O_RS15735
   MetaNetX MNXR99156

77. C180 Fatty Acid Activation (FACOAL180i), EC 6.2.1.3
   ATP + CoA + octadecanoate (n-C18:0) => AMP + Diphosphate + Stearoyl-CoA (n-C18:0CoA)  (cytosol)
   Genes: U1O_RS15975 or U1O_RS04400 or U1O_RS15735

78. C181 Fatty Acid Activation (FACOAL181i), EC 6.2.1.3
   ATP + CoA + octadecenoate (n-C18:1) => AMP + Octadecenoyl-CoA (n-C18:1CoA) + Diphosphate  (cytosol)
   Genes: U1O_RS04400 or U1O_RS15975 or U1O_RS15735

79. fatty-acid--CoA ligase (ANTEISO15) (FACOALAI15), EC 6.2.1.3
   ATP + CoA + Fatty acid (Anteiso-C15:0) <=> fa4coa,Anteiso-C15:0 CoA Anteisopentadecanoyl-CoA + AMP + Diphosphate  (cytosol)
   Genes: U1O_RS15735 or U1O_RS15975 or U1O_RS04400
   MetaNetX MNXR27602

80. fatty-acid--CoA ligase (ANTEISO17) (FACOALAI17), EC 6.2.1.3
   ATP + CoA + Fatty acid (Anteiso-C17:0) <=> fa12coa,Anteiso-C17:0 CoA Anteisoheptadecanoyl-CoA + AMP + Diphosphate  (cytosol)
   Genes: U1O_RS15735 or U1O_RS15975 or U1O_RS04400
   MetaNetX MNXR27605

81. fatty-acid--CoA ligase (ISO14) (FACOALI14), EC 6.2.1.3
   ATP + CoA + Fatty acid (Iso-C14:0) <=> AMP + fa1coa,Iso-C14:0 CoA Isotetradecanoyl-CoA + Diphosphate  (cytosol)
   Genes: U1O_RS15975 or U1O_RS04400 or U1O_RS15735
   MetaNetX MNXR27601

82. fatty-acid--CoA ligase (ISO15) (FACOALI15), EC 6.2.1.3
   ATP + CoA + Fatty acid (Iso-C15:0) <=> AMP + fa3coa,Iso-C15:0 CoA Isopentadecanoyl-CoA + Diphosphate  (cytosol)
   Genes: U1O_RS15975 or U1O_RS04400 or U1O_RS15735
   MetaNetX MNXR27603

83. fatty-acid--CoA ligase (ISO16) (FACOALI16), EC 6.2.1.3
   ATP + CoA + Fatty acid (iso-C16:0) <=> AMP + fa6coa,Iso-C16:0 CoA Isohexadecanoyl-CoA + Diphosphate  (cytosol)
   Genes: U1O_RS15735 or U1O_RS04400 or U1O_RS15975
   MetaNetX MNXR27604

84. fatty-acid--CoA ligase (ISO17) (FACOALI17), EC 6.2.1.3
   ATP + CoA + Fatty acid (Iso-C17:0) <=> AMP + fa11coa, Iso-C17:0 CoA Isoheptadecanoyl-CoA + Diphosphate  (cytosol)
   Genes: U1O_RS15975 or U1O_RS04400 or U1O_RS15735
   MetaNetX MNXR27606

85. 3-hydroxyacyl-CoA dehydrogenase (acetoacetyl-CoA) (HACD1), EC 1.1.1.35
   Acetoacetyl-CoA + H+ + NADH <=> (S)-3-hydroxybutanoyl-CoA(4-) + NAD+  (cytosol)
   Genes: U1O_RS15965 and (U1O_RS13175 or U1O_RS15965)
   MetaNetX MNXR2899

86. 3-hydroxyacyl-CoA dehydrogenase (3-oxohexanoyl-CoA) (HACD2), EC 1.1.1.35
   3-Oxohexanoyl-CoA + H+ + NADH <=> (S)-3-Hydroxyhexanoyl-CoA + NAD+  (cytosol)
   Genes: U1O_RS15965 and (U1O_RS15965 or U1O_RS13175)
   MetaNetX MNXR2901

87. 3-hydroxyacyl-CoA dehydrogenase (3-oxooctanoyl-CoA) (HACD3), EC 1.1.1.35
   3-Oxooctanoyl-CoA + H+ + NADH <=> (S)-3-Hydroxyoctanoyl-CoA + NAD+  (cytosol)
   Genes: (U1O_RS15965 or U1O_RS13175) and U1O_RS15965
   MetaNetX MNXR2902

88. 3-hydroxyacyl-CoA dehydrogenase (3-oxodecanoyl-CoA) (HACD4), EC 1.1.1.35
   3-Oxodecanoyl-CoA + H+ + NADH <=> (S)-3-Hydroxydecanoyl-CoA + NAD+  (cytosol)
   Genes: (U1O_RS15965 or U1O_RS13175) and U1O_RS15965
   MetaNetX MNXR2903

89. 3-hydroxyacyl-CoA dehydrogenase (3-oxododecanoyl-CoA) (HACD5), EC 1.1.1.35
   3-Oxododecanoyl-CoA + H+ + NADH <=> (S)-3-Hydroxydodecanoyl-CoA + NAD+  (cytosol)
   Genes: (U1O_RS13175 or U1O_RS15965) and U1O_RS15965
   MetaNetX MNXR2904

90. 3-hydroxyacyl-CoA dehydrogenase (3-oxotetradecanoyl-CoA) (HACD6), EC 1.1.1.35
   3-Oxotetradecanoyl-CoA + H+ + NADH <=> (S)-3-Hydroxytetradecanoyl-CoA + NAD+  (cytosol)
   Genes: U1O_RS15965 and (U1O_RS13175 or U1O_RS15965)
   MetaNetX MNXR2905

91. 3-hydroxyacyl-CoA dehydrogenase (3-oxohexadecanoyl-CoA) (HACD7), EC 1.1.1.35
   3-oxopalmitoyl-CoA(4-) + H+ + NADH <=> (S)-3-Hydroxyhexadecanoyl-CoA + NAD+  (cytosol)
   Genes: (U1O_RS13175 or U1O_RS15965) and U1O_RS15965
   MetaNetX MNXR2906

92. 3-hydroxyadipyl-CoA dehydrogenase (NADH) (HADPCOADH3), EC 1.1.1.35
   (3S)-3-Hydroxyadipyl-CoA + NAD+ => H+ + NADH + 3-Oxoadipyl-CoA  (cytosol)
   Genes: (U1O_RS13175 or U1O_RS15965) and U1O_RS15965
   MetaNetX MNXR60328

93. beta-ketoacyl-ACP synthase (KAS14), EC 2.3.1.41
   Acetyl-ACP + H+ + Malonyl-[acyl-carrier protein] => acyl carrier protein + Acetoacetyl-ACP + CO2  (cytosol)
   Genes: U1O_RS06065 and U1O_RS06070
   MetaNetX MNXR83172

94. 3-oxoacyl-[acyl-carrier-protein] reductase (n-C4:0) (3OAR40), EC 1.1.1.100
   Acetoacetyl-ACP + H+ + NADPH <=> (3R)-3-Hydroxyacyl-[acyl-carrier protein] + NADP+  (cytosol)
   Genes: U1O_RS07285
   MetaNetX MNXR74285

95. 3-hydroxyacyl-[acyl-carrier-protein] dehydratase (n-C4:0) (3HAD40), EC 4.2.1.59
   (3R)-3-Hydroxyacyl-[acyl-carrier protein] => But-2-enoyl-[acyl-carrier protein] + H2O  (cytosol)
   MetaNetX MNXR71008

96. enoyl-[acyl-carrier-protein] reductase (NADH) (n-C4:0) (EAR40x), EC 1.3.1.9
   But-2-enoyl-[acyl-carrier protein] + H+ + NADH => Butyryl-ACP (n-C4:0ACP) + NAD+  (cytosol)
   Genes: U1O_RS06195

97. 3-oxoacyl-[acyl-carrier-protein] synthase (n-C6:0) (3OAS60), EC 2.3.1.41
   Butyryl-ACP (n-C4:0ACP) + H+ + Malonyl-[acyl-carrier protein] => 3-Oxohexanoyl-[acyl-carrier protein] + acyl carrier protein + CO2  (cytosol)
   Genes: U1O_RS06065 and U1O_RS06070
   MetaNetX MNXR81385

98. 3-oxoacyl-[acyl-carrier-protein] reductase (n-C6:0) (3OAR60), EC 1.1.1.100
   3-Oxohexanoyl-[acyl-carrier protein] + H+ + NADPH <=> (R)-3-Hydroxyhexanoyl-[acyl-carrier protein] + NADP+  (cytosol)
   Genes: U1O_RS07285
   MetaNetX MNXR68190

99. 3-hydroxyacyl-[acyl-carrier-protein] dehydratase (n-C6:0) (3HAD60), EC 4.2.1.59
   (R)-3-Hydroxyhexanoyl-[acyl-carrier protein] => H2O + trans-Hex-2-enoyl-[acyl-carrier protein]  (cytosol)
   MetaNetX MNXR68177

100. enoyl-[acyl-carrier-protein] reductase (NADH) (n-C6:0) (EAR60x), EC 1.3.1.9
   H+ + NADH + trans-Hex-2-enoyl-[acyl-carrier protein] => Hexanoyl-ACP (n-C6:0ACP) + NAD+  (cytosol)
   Genes: U1O_RS06195
   MetaNetX MNXR68780

101. 3-oxoacyl-[acyl-carrier-protein] synthase (n-C8:0) (3OAS80), EC 2.3.1.41
   H+ + Hexanoyl-ACP (n-C6:0ACP) + Malonyl-[acyl-carrier protein] => 3-Oxooctanoyl-[acyl-carrier protein] + acyl carrier protein + CO2  (cytosol)
   Genes: U1O_RS06065 and U1O_RS06070
   MetaNetX MNXR81386

102. 3-oxoacyl-[acyl-carrier-protein] reductase (n-C8:0) (3OAR80), EC 1.1.1.100
   3-Oxooctanoyl-[acyl-carrier protein] + H+ + NADPH <=> (R)-3-Hydroxyoctanoyl-[acyl-carrier protein] + NADP+  (cytosol)
   Genes: U1O_RS07285
   MetaNetX MNXR68191

103. 3-hydroxyacyl-[acyl-carrier-protein] dehydratase (n-C8:0) (3HAD80), EC 4.2.1.59
   (R)-3-Hydroxyoctanoyl-[acyl-carrier protein] => H2O + trans-Oct-2-enoyl-[acyl-carrier protein]  (cytosol)
   MetaNetX MNXR68178

104. enoyl-[acyl-carrier-protein] reductase (NADH) (n-C8:0) (EAR80x), EC 1.3.1.9
   H+ + NADH + trans-Oct-2-enoyl-[acyl-carrier protein] => NAD+ + Octanoyl-ACP (n-C8:0ACP)  (cytosol)
   Genes: U1O_RS06195
   MetaNetX MNXR68782

105. 3-oxoacyl-[acyl-carrier-protein] synthase (n-C10:0) (3OAS100), EC 2.3.1.41
   H+ + Malonyl-[acyl-carrier protein] + Octanoyl-ACP (n-C8:0ACP) => 3-Oxodecanoyl-[acyl-carrier protein] + acyl carrier protein + CO2  (cytosol)
   Genes: U1O_RS06065 and U1O_RS06070
   MetaNetX MNXR81380

106. 3-oxoacyl-[acyl-carrier-protein] reductase (n-C10:0) (3OAR100), EC 1.1.1.100
   3-Oxodecanoyl-[acyl-carrier protein] + H+ + NADPH <=> (R)-3-Hydroxydecanoyl-[acyl-carrier protein] + NADP+  (cytosol)
   Genes: U1O_RS07285
   MetaNetX MNXR68183

107. 3-hydroxyacyl-[acyl-carrier-protein] dehydratase (n-C10:0) (3HAD100), EC 4.2.1.59
   (R)-3-Hydroxydecanoyl-[acyl-carrier protein] => H2O + trans-Dec-2-enoyl-[acyl-carrier protein]  (cytosol)
   MetaNetX MNXR68167

108. enoyl-[acyl-carrier-protein] reductase (NADH) (n-C10:0) (EAR100x), EC 1.3.1.9
   H+ + NADH + trans-Dec-2-enoyl-[acyl-carrier protein] => Decanoyl-ACP (n-C10:0ACP) + NAD+  (cytosol)
   Genes: U1O_RS06195
   MetaNetX MNXR68768

109. 3-oxoacyl-[acyl-carrier-protein] synthase (n-C12:0) (3OAS120), EC 2.3.1.41
   Decanoyl-ACP (n-C10:0ACP) + H+ + Malonyl-[acyl-carrier protein] => 3-Oxododecanoyl-[acyl-carrier protein] + acyl carrier protein + CO2  (cytosol)
   Genes: U1O_RS06065 and U1O_RS06070
   MetaNetX MNXR81381

110. 3-oxoacyl-[acyl-carrier-protein] reductase (n-C12:0) (3OAR120), EC 1.1.1.100
   3-Oxododecanoyl-[acyl-carrier protein] + H+ + NADPH <=> (R)-3-Hydroxydodecanoyl-[acyl-carrier protein] + NADP+  (cytosol)
   Genes: U1O_RS07285
   MetaNetX MNXR68184

111. 3-hydroxyacyl-[acyl-carrier-protein] dehydratase (n-C12:0) (3HAD120), EC 4.2.1.59
   (R)-3-Hydroxydodecanoyl-[acyl-carrier protein] => H2O + trans-Dodec-2-enoyl-[acyl-carrier protein]  (cytosol)
   MetaNetX MNXR68168

112. enoyl-[acyl-carrier-protein] reductase (NADH) (n-C12:0) (EAR120x), EC 1.3.1.9
   H+ + NADH + trans-Dodec-2-enoyl-[acyl-carrier protein] => Dodecanoyl-ACP (n-C12:0ACP) + NAD+  (cytosol)
   Genes: U1O_RS06195
   MetaNetX MNXR68770

113. 3-oxoacyl-[acyl-carrier-protein] synthase (n-C14:0) (3OAS140), EC 2.3.1.41
   Dodecanoyl-ACP (n-C12:0ACP) + H+ + Malonyl-[acyl-carrier protein] => 3-Oxotetradecanoyl-[acyl-carrier protein] + acyl carrier protein + CO2  (cytosol)
   Genes: U1O_RS06065 and U1O_RS06070
   MetaNetX MNXR81382

114. 3-oxoacyl-[acyl-carrier-protein] reductase (n-C14:0) (3OAR140), EC 1.1.1.100
   3-Oxotetradecanoyl-[acyl-carrier protein] + H+ + NADPH <=> (R)-3-Hydroxytetradecanoyl-[acyl-carrier protein] + NADP+  (cytosol)
   Genes: U1O_RS07285
   MetaNetX MNXR68185

115. 3-hydroxyacyl-[acyl-carrier-protein] dehydratase (n-C14:0) (3HAD140), EC 4.2.1.59
   (R)-3-Hydroxytetradecanoyl-[acyl-carrier protein] => H2O + trans-Tetradec-2-enoyl-[acyl-carrier protein]  (cytosol)
   MetaNetX MNXR68170

116. enoyl-[acyl-carrier-protein] reductase (NADH) (n-C14:0) (EAR140x), EC 1.3.1.9
   H+ + NADH + trans-Tetradec-2-enoyl-[acyl-carrier protein] => Myristoyl-ACP (n-C14:0ACP) + NAD+  (cytosol)
   Genes: U1O_RS06195
   MetaNetX MNXR68773

117. 3-oxoacyl-[acyl-carrier-protein] synthase (n-C16:0) (3OAS160), EC 2.3.1.41
   H+ + Malonyl-[acyl-carrier protein] + Myristoyl-ACP (n-C14:0ACP) => 3-Oxohexadecanoyl-[acyl-carrier protein] + acyl carrier protein + CO2  (cytosol)
   Genes: U1O_RS06070 and U1O_RS06065
   MetaNetX MNXR81383

118. 3-oxoacyl-[acyl-carrier-protein] reductase (n-C16:0) (3OAR160), EC 1.1.1.100
   3-Oxohexadecanoyl-[acyl-carrier protein] + H+ + NADPH <=> R-3-hydroxypalmitoyl-[acyl-carrier protein] + NADP+  (cytosol)
   Genes: U1O_RS07285
   MetaNetX MNXR68186

119. 3-hydroxyacyl-[acyl-carrier-protein] dehydratase (n-C16:0) (3HAD160), EC 4.2.1.59
   R-3-hydroxypalmitoyl-[acyl-carrier protein] => H2O + trans-Hexadec-2-enoyl-[acyl-carrier protein]  (cytosol)
   MetaNetX MNXR68172

120. enoyl-[acyl-carrier-protein] reductase (NADH) (n-C16:0) (EAR160x), EC 1.3.1.9
   H+ + NADH + trans-Hexadec-2-enoyl-[acyl-carrier protein] => NAD+ + Palmitoyl-ACP (n-C16:0ACP)  (cytosol)
   Genes: U1O_RS06195
   MetaNetX MNXR74372

121. 3-oxoacyl-[acyl-carrier-protein] synthase (n-C18:0) (3OAS180), EC 2.3.1.41
   H+ + Malonyl-[acyl-carrier protein] + Palmitoyl-ACP (n-C16:0ACP) => 3-Oxooctadecanoyl-[acyl-carrier protein] + acyl carrier protein + CO2  (cytosol)
   Genes: U1O_RS06065 and U1O_RS06070
   MetaNetX MNXR79893

122. 3-oxoacyl-[acyl-carrier-protein] reductase (n-C18:0) (3OAR180), EC 1.1.1.100
   3-Oxooctadecanoyl-[acyl-carrier protein] + H+ + NADPH <=> (R)-3-Hydroxyoctadecanoyl-[acyl-carrier protein] + NADP+  (cytosol)
   Genes: U1O_RS07285
   MetaNetX MNXR27735

123. 3-hydroxyacyl-[acyl-carrier-protein] dehydratase (n-C18:0) (3HAD180), EC 4.2.1.59
   (R)-3-Hydroxyoctadecanoyl-[acyl-carrier protein] => H2O + trans-octadec-2-enoyl-[acyl-carrier protein]  (cytosol)
   MetaNetX MNXR27736

124. enoyl-[acyl-carrier-protein] reductase (NADH) (n-C18:0) (EAR180x), EC 1.3.1.9
   H+ + NADH + trans-octadec-2-enoyl-[acyl-carrier protein] => NAD+ + Octadecanoyl-ACP (n-C18:0ACP)  (cytosol)
   Genes: U1O_RS06195
   MetaNetX MNXR27738